Reactions with no subsystem in an organism or community that the file does not name (part 1 of 5)
Subsystem of IAI1 (PaulineGHG/aucomana), a genome-scale metabolic model of an organism or community that the file does not name. It holds 819 reactions and 839 genes.

reaction | equation | compartment | EC | gene rule | PMID
1.1.1.271-RXN: GDP-mannose mannosyl hydrolase | GDP-4-dehydro-α-D-rhamnose + NADPH + H+ => GDP-β-L-fucose + NADP+ | cytosol | - | (ECIAI1_2127) or (ECIAI1_2126) | -
1.11.1.15-RXN | a reduced thioredoxin + an organic hydroperoxide => an oxidized thioredoxin + H2O + an alcohol | cytosol | - | (ECIAI1_2531) or (ECIAI1_1349) | -
1.17.4.2-RXN: anaerobic ribonucleoside-triphosphate reductase | a ribonucleoside triphosphate + a reduced thioredoxin => a 2'-deoxyribonucleoside 5'-triphosphate + an oxidized thioredoxin + H2O | cytosol | - | ECIAI1_4470 | -
DNA-DIRECTED-DNA-POLYMERASE-RXN: DNA polymerase III, delta subunit | a 2'-deoxyribonucleoside 5'-triphosphate + a deoxyribonucleic acid => diphosphate + a deoxyribonucleic acid | cytosol | - | (ECIAI1_1134) or (ECIAI1_2578) or (ECIAI1_1068) or (ECIAI1_0223) or (ECIAI1_4062 and ECIAI1_2664) or (ECIAI1_1997) or (ECIAI1_4594) or (ECIAI1_0624) or (ECIAI1_1802) or (ECIAI1_3879) or (ECIAI1_0272) or (ECIAI1_0184) or (ECIAI1_0473) or (ECIAI1_4490) or (ECIAI1_0060) or (ECIAI1_0748) or (ECIAI1_4062) or (ECIAI1_1914 and ECIAI1_0748) or (ECIAI1_1201) or (ECIAI1_1200) | -
3.1.11.1-RXN: exonuclease I | a deoxyribonucleic acid + H2O => a deoxyribonucleic acid + a 2'-deoxyribonucleoside 5'-monophosphate | cytosol | - | ECIAI1_2081 | -
3.1.21.3-RXN: ATP-dependent DNase | ATP + a deoxyribonucleic acid + H2O => a double stranded DNA with 5'-terminal phosphate + ADP + phosphate | cytosol | - | (ECIAI1_4355) or (ECIAI1_2266) | -
RXN-20927: DNA polymerase III, delta subunit | a 2'-deoxyribonucleoside 5'-triphosphate + a deoxyribonucleic acid => a deoxyribonucleic acid + 2 phosphate | cytosol | - | (ECIAI1_4490) or (ECIAI1_4062) or (ECIAI1_0272) or (ECIAI1_1134) or (ECIAI1_0223) or (ECIAI1_0473) or (ECIAI1_0184) or (ECIAI1_1914 and ECIAI1_0748) or (ECIAI1_0624) or (ECIAI1_0060) or (ECIAI1_4594) or (ECIAI1_2578) or (ECIAI1_1068) or (ECIAI1_4062 and ECIAI1_2664) or (ECIAI1_1997) or (ECIAI1_1802) or (ECIAI1_3879) or (ECIAI1_0748) | -
RXN0-4961: DNA polymerase III, chi subunit | a deoxyribonucleic acid + H2O => a 2'-deoxyribonucleoside 5'-monophosphate | cytosol | - | (ECIAI1_1134) or (ECIAI1_0223) or (ECIAI1_4594) or (ECIAI1_0624) or (ECIAI1_0473) or (ECIAI1_4490) or (ECIAI1_0748) or (ECIAI1_1914 and ECIAI1_0748) or (ECIAI1_0272) | -
1.7.2.3-RXN: trimethylamine N-oxide reductase system III, catalytic subunit | trimethylamine N-oxide + 2 a reduced c-type cytochrome + 3 H+ => trimethylamine + 2 an oxidized c-type cytochrome + H2O | cytosol | - | (ECIAI1_1959) or (ECIAI1_1040) or (ECIAI1_1960) | -
1.8.1.4-RXN: lipoamide dehydrogenase, E3 component is part of three enzyme complexes | a [lipoyl-carrier protein]-N6-[(R)-dihydrolipoyl]-L-lysine + NAD+ => a [lipoyl-carrier protein]-N6-[(R)-lipoyl]-L-lysine + NADH + H+ | cytosol | - | (ECIAI1_0114) or (ECIAI1_0110) | -
1.8.4.12-RXN: methionine sulfoxide reductase B | a protein-L-methionine-(R)-S-oxide + a reduced thioredoxin => a [protein]-L-methionine + an oxidized thioredoxin + H2O | cytosol | - | ECIAI1_1842 | -
2-HALOACID-DEHALOGENASE-RXN: (R,S)-2-haloacid dehalogenase (configuration-inverting) | an (S)-2-halocarboxylate + H2O => a (2R)-2-hydroxy fatty acid + a halide anion + H+ | cytosol | - | ECIAI1_4596 | -
2.1.1.34-RXN: S-adenosyl-L-methionine:tRNA (guanosine18-2'-O)-methyltransferase | S-adenosyl-L-methionine + a guanosine18 in tRNA => a 2'-O-methylguanosine18 in tRNA + S-adenosyl-L-homocysteine + H+ | cytosol | - | ECIAI1_3823 | -
2.1.1.77-RXN: L-isoaspartate protein carboxylmethyltransferase type II | S-adenosyl-L-methionine + a [protein]-L-β-isoaspartate => S-adenosyl-L-homocysteine + a protein L-β-isoaspartate α-methyl ester | cytosol | - | ECIAI1_2844 | -
2.7.1.156-RXN: AdoCbi kinase/AdoCbi-phosphate guanylyltransferase | adenosylcobinamide + a purine ribonucleoside 5'-triphosphate => adenosyl-cobinamide phosphate + a purine ribonucleoside 5'-diphosphate + H+ | cytosol | - | ECIAI1_2074 | -
2.7.8.23-RXN: 1-Carboxyvinyl carboxyphosphonate phosphorylmutase (decarboxylating) | 1-carboxyvinyl carboxyphosphonate + H+ <=> CO2 + 3-(hydroxyphosphinoyl)pyruvate | cytosol | - | ECIAI1_0333 | -
2.8.1.6-RXN: biotin synthase | 2 S-adenosyl-L-methionine + dethiobiotin + a sulfurated + 2 a reduced [2Fe-2S] ferredoxin => an unsulfurated + biotin + 2 5'-deoxyadenosine + 2 L-methionine + 2 an oxidized [2Fe-2S] ferredoxin | cytosol | - | ECIAI1_0810 | -
RXN0-7192: bifunctional biotin-[acetylCoA carboxylase] holoenzyme synthetase and DNA-binding transcriptional repressor, bio-5'-AMP-binding | biotin + ATP + H+ => biotinyl-5'-adenylate + diphosphate | cytosol | - | ECIAI1_4190 | -
RXN-22002: bifunctional biotin-[acetylCoA carboxylase] holoenzyme synthetase and DNA-binding transcriptional repressor, bio-5'-AMP-binding | a [biotin carboxyl-carrier protein]-L-lysine + biotinyl-5'-adenylate => a [biotin carboxyl-carrier protein]-N6-biotinyl-L-lysine + AMP + 2 H+ | cytosol | - | ECIAI1_4190 | -
RXN-18602: cystathionine gamma-synthase, PLP-dependent | methanethiol + O-succinyl-L-homoserine <=> L-methionine + succinate + H+ | cytosol | - | ECIAI1_4148 | -
RXN0-6721: L-methionine S-oxide reductase (H2O2) | L-methionine + hydrogen peroxide => L-methionine S-oxide + H2O | cytosol | - | - | -
RXN0-6948: fused acetylglutamate kinase homolog (inactive); amino acid N-acetyltransferase | L-methionine + acetyl-CoA => N-acetyl-L-methionine + coenzyme A + H+ | cytosol | - | ECIAI1_2926 | -
RXN0-7187 | L-methionine + hydrogen peroxide => H2O + L-methionine-(S)-S-oxide | cytosol | - | - | -
1.8.4.13-RXN: MsrA | L-methionine-(S)-S-oxide + a reduced thioredoxin => L-methionine + an oxidized thioredoxin + H2O | cytosol | - | (ECIAI1_1842) or (ECIAI1_4452) | -
RXN0-7188 | L-methionine + hydrogen peroxide => L-methionine-(R)-S-oxide + H2O | cytosol | - | - | -
1.8.4.14-RXN: FRMsr | L-methionine-(R)-S-oxide + a reduced thioredoxin => L-methionine + an oxidized thioredoxin + H2O | cytosol | - | ECIAI1_1842 | -
3-OXOACID-COA-TRANSFERASE-RXN: succinyl-CoA:3-ketoacid-coenzyme A transferase | succinyl-CoA + a 3-oxoacid <=> succinate + a 2,3,4-saturated 3-oxoacyl-CoA | cytosol | - | (ECIAI1_1490) or (ECIAI1_1491) | -
RXN-15378: fumarate reductase (anaerobic) | caldariellaquinone + succinate => caldariellaquinol + fumarate | cytosol | - | (ECIAI1_4390) or (ECIAI1_4391) or (ECIAI1_0698) or (ECIAI1_0109) or (ECIAI1_4388) or (ECIAI1_0696) or (ECIAI1_0697) or (ECIAI1_4389) or (ECIAI1_0695) | -
FUMARATE-REDUCTASE-NADH-RXN: succinate:NAD+ oxidoreductase | fumarate + NADH + H+ => succinate + NAD+ | cytosol | - | ECIAI1_4391 | -
RXN-19490 | succinate + formyl-CoA <=> formate + succinyl-CoA | cytosol | - | ECIAI1_2439 | -
RIBONUCLEOSIDE-TRIP-REDUCT-RXN: anaerobic ribonucleoside-triphosphate reductase | formate + a ribonucleoside triphosphate + H+ => a 2'-deoxyribonucleoside 5'-triphosphate + CO2 + H2O | cytosol | - | ECIAI1_4470 | -
RXN-11237: FDH-N | formate + an electron-transfer quinone + H+ => CO2 + an electron-transfer quinol | cytosol | - | (ECIAI1_1477) or (ECIAI1_1480) or (ECIAI1_1479) | -
RXN-17801 | dioxygen [cytosol] + 5 H+ [cytosol] + 2 an electron-transfer quinol [cytosol] => 5 H+ [extracellular] + 2 H2O [cytosol] + 2 an electron-transfer quinone [cytosol] | several | - | (ECIAI1_0435) or (ECIAI1_0434) or (ECIAI1_0433) or (ECIAI1_0432) or (ECIAI1_0431) | -
1.6.99.5-RXN: DPNH diaphorase | an electron-transfer quinone + NADH + H+ => NAD+ + an electron-transfer quinol | cytosol | - | (ECIAI1_2362) or (ECIAI1_2357) or (ECIAI1_2360) or (ECIAI1_2350) or (ECIAI1_2359) or (ECIAI1_2356) or (ECIAI1_2351) or (ECIAI1_2353) or (ECIAI1_2358) or (ECIAI1_2355) or (ECIAI1_2354) or (ECIAI1_2361) or (ECIAI1_2352) | -
RXN-20992: cytochrome bd-II oxidase | 2 an electron-transfer quinol [cytosol] + 4 H+ [cytosol] + dioxygen [cytosol] => 2 an electron-transfer quinone [cytosol] + 2 H2O [cytosol] + 4 H+ [extracellular] | several | - | (ECIAI1_1020) or (ECIAI1_0709) or (ECIAI1_1019) or (ECIAI1_3375) | -
NQOR-RXN: NADH dehydrogenase (Menaquinone 7 & cpd00418 proton) | an electron-transfer quinone + NAD(P)H + H+ => an electron-transfer quinol + NAD(P)+ | cytosol | - | (ECIAI1_4282) or (ECIAI1_3176) | -
3-DEHYDRO-L-GULONATE-2-DEHYDROGENASE-RXN: 3-Dehydro-L-gulonate:NAD+ 2-oxidoreductase | 3-dehydro-L-gulonate + NAD(P)+ <=> 2,3-didehydro-L-gulonate + NAD(P)H + H+ | cytosol | - | ECIAI1_3742 | -
1.6.4.4-RXN: fused thiol:disulfide interchange protein: activator of DsbC; conserved hypothetical protein | a protein with a disulfide bond + NAD(P)H + H+ => a protein with reduced L-cysteine residues + NAD(P)+ | cytosol | - | (ECIAI1_4369) or (ECIAI1_2700) | -
MANNURONATE-REDUCTASE-RXN: putative mannonate dehydrogenase | NAD(P)+ + D-mannonate <=> D-mannuronate + NAD(P)H + H+ | cytosol | - | ECIAI1_1561 | -
R621-RXN: nitric oxide, NAD(P)H2:oxygen oxidoreductase | 2 dioxygen + 2 nitric oxide + NAD(P)H => 2 nitrate + NAD(P)+ + H+ | cytosol | - | ECIAI1_2605 | -
RXN-11174: shikimate:NAD+ 3-oxidoreductase | shikimate + NAD(P)+ => 3-dehydroshikimate + NAD(P)H + H+ | cytosol | - | ECIAI1_1745 | -
RXN-12445: sulfite reductase, alpha subunit, flavoprotein | riboflavin + NAD(P)H + 2 H+ => reduced riboflavin + NAD(P)+ | cytosol | - | (ECIAI1_4037) or (ECIAI1_0978) or (ECIAI1_2868) | -
RXN-13853 | a C-nitro compound + 2 NAD(P)H + 2 H+ => a hydroxylamino group-containing compound + 2 NAD(P)+ + H2O | cytosol | - | ECIAI1_1053 | -
RXN-14245: fused nitric oxide dioxygenase; dihydropteridine reductase 2 | (6R)-L-erythro-6,7-dihydrobiopterin + NAD(P)H + H+ => (6R)-L-erythro-5,6,7,8-tetrahydrobiopterin + NAD(P)+ | cytosol | - | (ECIAI1_0559) or (ECIAI1_2605) | -
RXN0-7386 | NAD(P)H + H+ + a quinone => a quinol + NAD(P)+ | cytosol | - | ECIAI1_3176 | -
RXN66-546: pyrroline-5-carboxylate reductase, NAD(P)-binding | NAD(P)H + (3R,5S)-3-hydroxy-1-pyrroline-5-carboxylate + 2 H+ => trans-4-hydroxy-L-proline + NAD(P)+ | cytosol | - | ECIAI1_0386 | -
DISULFOXRED-RXN | a [disulfide-bond carrier protein] carrying a disulfide bond + a protein with reduced L-cysteine residues => a [disulfide-bond carrier protein] with reduced L-cysteine residues + a protein with a disulfide bond | cytosol | - | ECIAI1_0015 | -
PRODISULFREDUCT-RXN: glutaredoxin 1, redox coenzyme for ribonucleotide reductase (RNR1a) | 2 glutathione + a protein with a disulfide bond => glutathione disulfide + a protein with reduced L-cysteine residues | cytosol | - | (ECIAI1_3783) or (ECIAI1_0888) or (ECIAI1_1099) or (ECIAI1_1202) | -
RXN-15348 | S-sulfanylglutathione + glutathione <=> hydrogen sulfide + glutathione disulfide | cytosol | - | - | -
RXN-22286 | hydrosulfide + H+ <=> hydrogen sulfide | cytosol | - | - | -
RXN-9384: cystathionine gamma-synthase, PLP-dependent | O-succinyl-L-homoserine + hydrogen sulfide <=> H+ + L-homocysteine + succinate | cytosol | - | ECIAI1_4148 | -
RXN-21538: homocysteine-N5-methyltetrahydrofolate transmethylase, B12-dependent | L-homocysteine + methylcob(III)alamin-[methionine synthase] => cob(I)alamin-[methionine synthase] + L-methionine + H+ | cytosol | - | (ECIAI1_4241) or (ECIAI1_4023) | -
RXN-21539: homocysteine-N5-methyltetrahydrofolate transmethylase, B12-dependent | a 5-methyltetrahydrofolate + cob(I)alamin-[methionine synthase] + H+ => a tetrahydrofolate + methylcob(III)alamin-[methionine synthase] | cytosol | - | (ECIAI1_4241) or (ECIAI1_4023) | -
RXN-21393: fumarate reductase (anaerobic) | menaquinone-9 + succinate => menaquinol-9 + fumarate | cytosol | - | (ECIAI1_4389) or (ECIAI1_4390) or (ECIAI1_4391) or (ECIAI1_4388) or (ECIAI1_0109) or (ECIAI1_0696) or (ECIAI1_0697) or (ECIAI1_0698) or (ECIAI1_0695) | -
RXN-21392: cytochrome bd-II oxidase | 2 menaquinol-9 [cytosol] + dioxygen [extracellular] => 2 menaquinone-9 [cytosol] + 2 H2O [extracellular] | several | - | (ECIAI1_1020) or (ECIAI1_1019) | -
RXN-21394: fumarate reductase (anaerobic) | menaquinone-9 [cytosol] + 2 H+ [extracellular] + succinate [cytosol] => menaquinol-9 [cytosol] + fumarate [cytosol] + 2 H+ [cytosol] | several | - | (ECIAI1_4390) or (ECIAI1_4391) or (ECIAI1_0109) or (ECIAI1_4388) or (ECIAI1_0696) or (ECIAI1_0697) or (ECIAI1_0698) or (ECIAI1_4389) or (ECIAI1_0695) | -
RXN-9772: L-aspartate : fumarate oxidoreductase (deaminating) | L-aspartate + fumarate => H+ + 2-iminosuccinate + succinate | cytosol | - | ECIAI1_2688 | -
SUCCINATE-DEHYDROGENASE-UBIQUINONE6-RXN: fumarate reductase (anaerobic) | succinate + ubiquinone-6 => ubiquinol-6 + fumarate | cytosol | - | (ECIAI1_4390) or (ECIAI1_4391) or (ECIAI1_0695) or (ECIAI1_0698) or (ECIAI1_0697) or (ECIAI1_0109) or (ECIAI1_4388) or (ECIAI1_0696) or (ECIAI1_4389) | -
RXN-21405: sn-glycerol-3-phosphate dehydrogenase (anaerobic) | menaquinone-9 + sn-glycerol 3-phosphate => menaquinol-9 + glycerone phosphate | cytosol | - | (ECIAI1_2320) or (ECIAI1_3569) or (ECIAI1_2319) or (ECIAI1_2321) | -
METHGLYSYN-RXN: methylglyoxal synthase | glycerone phosphate => methylglyoxal + phosphate | cytosol | - | ECIAI1_1004 | -
RXN-17633 | methylglyoxal + a [protein]-L-cysteine => an S-(1-hydroxy-2-oxopropyl)-[protein]-L-cysteine | cytosol | - | - | -
QUINOLINATE-SYNTHE-MULTI-RXN | L-aspartate + glycerone phosphate + dioxygen => H+ + quinolinate + phosphate + hydrogen peroxide + 2 H2O | cytosol | - | ECIAI1_0718 | -
RXN-19916: fructose-bisphosphate aldolase class I | D-sedoheptulose 1-phosphate <=> glycerone phosphate + D-erythrose | cytosol | - | (ECIAI1_3045) or (ECIAI1_2171) or (ECIAI1_2170) | -
RXN-21415: NADH:ubiquinone oxidoreductase | menaquinone-9 [cytosol] + 5 H+ [cytosol] + NADH [cytosol] => 4 H+ [extracellular] + menaquinol-9 [cytosol] + NAD+ [cytosol] | several | - | (ECIAI1_1129) or (ECIAI1_2355) or (ECIAI1_2350) or (ECIAI1_2358) or (ECIAI1_2352) or (ECIAI1_3125) or (ECIAI1_2361) or (ECIAI1_2357) or (ECIAI1_2353) or (ECIAI1_2351) or (ECIAI1_2362) or (ECIAI1_2354) or (ECIAI1_2360) or (ECIAI1_2356) or (ECIAI1_2359) or (ECIAI1_1146) or (ECIAI1_0909) | -
RXN-21546 | menaquinone-9 + NADH + H+ => menaquinol-9 + NAD+ | cytosol | - | (ECIAI1_2362) or (ECIAI1_2357) or (ECIAI1_2360) or (ECIAI1_2350) or (ECIAI1_2359) or (ECIAI1_2356) or (ECIAI1_2351) or (ECIAI1_2353) or (ECIAI1_2358) or (ECIAI1_2355) or (ECIAI1_2354) or (ECIAI1_2361) or (ECIAI1_2352) | -
RXN-21557: malate dehydrogenase, FAD/NAD(P)-binding domain | menaquinone-9 + (S)-malate => menaquinol-9 + oxaloacetate | cytosol | - | ECIAI1_2294 | -
D--TARTRATE-DEHYDRATASE-RXN: (S,S)-tartrate hydro-lyase | D-tartrate <=> H2O + oxaloacetate | cytosol | - | ECIAI1_4352 | -
RXN-19736: multifunctional 2-keto-3-deoxygluconate 6-phosphate aldolase and 2-keto-4-hydroxyglutarate aldolase and oxaloacetate decarboxylase | oxaloacetate [cytosol] + H+ [cytosol] + 2 Na+ [cytosol] => pyruvate [cytosol] + CO2 [cytosol] + 2 Na+ [extracellular] | several | - | ECIAI1_1923 | -
PYFLAVOXRE-RXN: pyruvate:flavodoxin oxidoreductase | pyruvate + coenzyme A + an oxidized flavodoxin + H+ <=> acetyl-CoA + CO2 + a reduced flavodoxin | cytosol | - | (ECIAI1_1034) or (ECIAI1_1377) | -
2.3.1.118-RXN: N-hydroxyarylamine O-acetyltransferase | an N-hydroxy-arylamine + acetyl-CoA => an N-acetoxyarylamine + coenzyme A | cytosol | - | ECIAI1_1466 | -
2.3.1.128-RXN: acetylase for 30S ribosomal subunit protein S18 | acetyl-CoA + an N-terminal L-alanyl-[S18 protein of 30S ribosome] => an N-terminal N-acetyl-L-alanyl-[S18 protein of 30S ribosome] + coenzyme A + H+ | cytosol | - | (ECIAI1_1101) or (ECIAI1_4595) | -
2.8.3.10-RXN: citrate lyase, citrate-ACP transferase (alpha) subunit | acetyl-CoA + citrate <=> acetate + (3S)-citryl-CoA | cytosol | - | ECIAI1_0599 | -
ACECOATRANS-RXN: acetate CoA-transferase | acetate + a 2,3,4-saturated fatty acyl CoA => a 2,3,4-saturated fatty acid + acetyl-CoA | cytosol | - | (ECIAI1_1490) or (ECIAI1_1491) | -
ACETYL-COA-HYDROLASE-RXN: Acetyl-CoA hydrolase | H2O + acetyl-CoA => H+ + acetate + coenzyme A | cytosol | - | ECIAI1_3040 | -
RXN-15727: pentanoyl-CoA:acetate CoA-transferase | pentanoyl-CoA + acetate => pentanoate + acetyl-CoA | cytosol | - | (ECIAI1_1490) or (ECIAI1_1491) | -
CHLORAMPHENICOL-O-ACETYLTRANSFERASE-RXN: putative acetyltransferase | chloramphenicol + acetyl-CoA => chloramphenicol 3-acetate + coenzyme A | cytosol | - | ECIAI1_1441 | -
CHOLINE-O-ACETYLTRANSFERASE-RXN: Acetyl-CoA:choline O-acetyltransferase | choline + acetyl-CoA <=> acetylcholine + coenzyme A | cytosol | - | ECIAI1_0700 | -
DIAMACTRANS-RXN: spermidine N1-acetyltransferase | acetyl-CoA + an aliphatic α,ω-diamine => N-acetyl-diamine + coenzyme A + H+ | cytosol | - | ECIAI1_1634 | -
DIHYDLIPACETRANS-RXN: pyruvate dehydrogenase, dihydrolipoyltransacetylase component E2 | acetyl-CoA + dihydrolipoamide => coenzyme A + S-acetyldihydrolipoamide | cytosol | - | (ECIAI1_2341) or (ECIAI1_0113) | -
GALACTOACETYLTRAN-RXN: acetyl-CoA:beta-D-galactoside 6-acetyltransferase | a β-D-galactoside + acetyl-CoA => coenzyme A + a 6-acetyl-β-D-galactoside | cytosol | - | ECIAI1_4088 | -
HISTONE-ACETYLTRANSFERASE-RXN: acetylase for 30S ribosomal subunit protein S18 | acetyl-CoA + a [histone]-L-lysine => a [histone]-N6-acetyl-L-lysine + coenzyme A + H+ | cytosol | - | (ECIAI1_4323) or (ECIAI1_4595) | -
MALTACETYLTRAN-RXN: maltose O-acetyltransferase | maltose + acetyl-CoA => 6-O-acetyl-α-D-glucopyranosyl-(1→4)-D-glucose + coenzyme A | cytosol | - | ECIAI1_0462 | -
RXN-17960: putative acyltransferase with acyl-CoA N-acyltransferase domain | [(S)-1-aminoethyl]phosphonate + acetyl-CoA => [(1S)-1-acetamidoethyl]phosphonate + coenzyme A + H+ | cytosol | - | ECIAI1_4323 | -
RXN-17961: putative acyltransferase with acyl-CoA N-acyltransferase domain | [(R)-1-aminoethyl]phosphonate + acetyl-CoA => [(1R)-1-acetamidoethyl]phosphonate + coenzyme A + H+ | cytosol | - | ECIAI1_4323 | -
RXN-17962: putative acyltransferase with acyl-CoA N-acyltransferase domain | (2-aminoethyl)phosphonate + acetyl-CoA => (2-acetamidoethyl)phosphonate + coenzyme A + 2 H+ | cytosol | - | ECIAI1_4323 | -
RXN-18434: acetylase for 30S ribosomal subunit protein S18 | an N-terminal L-alanyl-[S5 protein of 30S ribosome] + acetyl-CoA => coenzyme A + H+ + an N-terminal N-acetyl-L-alanyl-[S5 protein of 30S ribosome] | cytosol | - | (ECIAI1_1101) or (ECIAI1_4595) | -
RXN-19536: spermidine N1-acetyltransferase | propane-1,3-diamine + acetyl-CoA => N-(3-aminopropyl)acetamide + coenzyme A + H+ | cytosol | - | ECIAI1_1634 | -
RXN-20154: putative acetyl-CoA acetyltransferase | acetyl-CoA + a [protein]-L-cysteine <=> a [protein] S-acetyl-L-cysteine + coenzyme A | cytosol | - | (ECIAI1_4038) or (ECIAI1_2419) or (ECIAI1_1397) or (ECIAI1_1489 and ECIAI1_2954) | -
RXN-20155: putative acetyl-CoA acetyltransferase | a [protein] S-acetyl-L-cysteine + acetyl-CoA <=> acetoacetyl-CoA + a [protein]-L-cysteine | cytosol | - | (ECIAI1_4038) or (ECIAI1_2419) or (ECIAI1_1489 and ECIAI1_2954) | -
3-HYDROXYBUTYRYL-COA-DEHYDROGENASE-RXN: 3-hydroxybutyryl-CoA dehydrogenase | acetoacetyl-CoA + NADPH + H+ => (S)-3-hydroxybutanoyl-CoA + NADP+ | cytosol | - | ECIAI1_1488 and ECIAI1_1395 | -
2.1.1.63-RXN: O-6-alkylguanine-DNA:cysteine-protein methyltransferase | an O6-methylguanine in DNA + a [protein]-L-cysteine => a guanine in DNA + a [protein]-S-methyl-L-cysteine | cytosol | - | (ECIAI1_1363) or (ECIAI1_0458) or (ECIAI1_2297) or (ECIAI1_0369) | -
RXN-17823 | a DNA methyl phosphotriester + a [protein]-L-cysteine => a deoxyribonucleic acid + a [protein]-S-methyl-L-cysteine + H+ | cytosol | - | (ECIAI1_1363) or (ECIAI1_0458) | -
RXN-17824: O-6-alkylguanine-DNA:cysteine-protein methyltransferase | an O4-methylthymine in DNA + a [protein]-L-cysteine => a thymine in DNA + a [protein]-S-methyl-L-cysteine | cytosol | - | (ECIAI1_1363) or (ECIAI1_0458) or (ECIAI1_2297) or (ECIAI1_0369) | -
RXN0-7160: acetylase for 30S ribosomal subunit protein S18 | a [protein]-L-lysine + acetyl-CoA => a [protein]-N6-acetyl-L-lysine + coenzyme A + H+ | cytosol | - | (ECIAI1_4323) or (ECIAI1_4595) | -
RXN0-7165: spermidine N8-acetyltransferase | acetyl-CoA + spermidine => N8-acetylspermidine + H+ + coenzyme A | cytosol | - | ECIAI1_1634 | -
TUBULIN-N-ACETYLTRANSFERASE-RXN: acetylase for 30S ribosomal subunit protein S18 | acetyl-CoA + an [α-tubuline]-L-lysine <=> coenzyme A + H+ + an [α-tubulin]-N6-acetyl-L-lysine | cytosol | - | (ECIAI1_4323) or (ECIAI1_4595) | -
RXN-22319 | acetic acid <=> acetate + H+ | cytosol | - | - | -
RXN0-5513: Long-chain-fatty-acid--acyl-carrier protein ligase | ATP + a soluble [acyl-carrier protein] + a 2,3,4-saturated fatty acid => a 2,3,4-saturated fatty acyl-[acp] + AMP + diphosphate | cytosol | - | ECIAI1_2945 | -
FLAVONADPREDUCT-RXN: Adrenodoxin reductase | a reduced flavodoxin + NADP+ <=> an oxidized flavodoxin + NADPH + H+ | cytosol | - | ECIAI1_4129 | -
RNTRACTIV-RXN: anaerobic ribonucleoside-triphosphate reductase activating enzyme | S-adenosyl-L-methionine + an inactive ribonucleoside triphosphate reductase + a reduced flavodoxin => an active ribonucleoside triphosphate reductase + 5'-deoxyadenosine + L-methionine + a flavodoxin semiquinone + H+ | cytosol | - | ECIAI1_4469 | -
RXN-21798: putative oxidoreductase with FAD/NAD(P)-binding domain | 2 NADH + an electron-transfer quinone + 2 a flavodoxin semiquinone + 2 H+ => 2 NAD+ + an electron-transfer quinol + 2 a reduced flavodoxin | cytosol | - | (ECIAI1_0043) or (ECIAI1_0045) or (ECIAI1_0044) | -
RXN-19891: ATPase, activator of (R)-hydroxyglutaryl-CoA dehydratase | a reduced flavodoxin + an inactive (R)-2-hydroxyglutaryl-CoA dehydratase + 2 ATP + 2 H2O => a flavodoxin semiquinone + an active (R)-2-hydroxyglutaryl-CoA dehydratase + 2 ADP + 2 phosphate + 3 H+ | cytosol | - | ECIAI1_4552 | -
TDCEACT-RXN: pyruvate formate lyase activating enzyme 1 | a [formate C acetyltransferase]-glycine + S-adenosyl-L-methionine + a reduced flavodoxin => H+ + a [formate C acetyltransferase]-glycin -2-yl radical + 5'-deoxyadenosine + L-methionine + a flavodoxin semiquinone | cytosol | - | (ECIAI1_0863) or (ECIAI1_0942) or (ECIAI1_4160) or (ECIAI1_4469) or (ECIAI1_0816) or (ECIAI1_4602) | -
RXN-12074 | (R)-4-hydroxy-4-methyl-2-oxoglutarate <=> 2 pyruvate | cytosol | - | ECIAI1_3261 | -
RXN-12583: pyruvate:thiamin diphosphate acetaldehydetransferase (decarboxylating) | H+ + pyruvate + thiamine diphosphate => CO2 + 2-(α-hydroxyethyl)thiamine diphosphate | cytosol | - | (ECIAI1_0112) or (ECIAI1_0911) or (ECIAI1_0113) | -
RXN-12508: 2-(α-hydroxyethyl)-TPP:[dihydrolipoyllysine-residue acetyltransferase]-lipoyllysine acetyltransferase | 2-(α-hydroxyethyl)thiamine diphosphate + a [pyruvate dehydrogenase E2 protein] N6-lipoyl-L-lysine => a [pyruvate dehydrogenase E2 protein] N6-S-acetyldihydrolipoyl-L-lysine + thiamine diphosphate | cytosol | - | (ECIAI1_0911) or (ECIAI1_0113) or (ECIAI1_0112) | -
RXN0-3542: bifunctional thiamin pyrimidine pyrophosphate hydrolase and thiamin pyrophosphate hydrolase | thiamine diphosphate + H2O <=> H+ + thiamine phosphate + phosphate | cytosol | - | ECIAI1_1172 | -
RXN-21228: citrate synthase | glycolyl-CoA + H2O + oxaloacetate => 1,2-dihydroxypropane-1,2,3-tricarboxylate + coenzyme A + H+ | cytosol | - | (ECIAI1_0334) or (ECIAI1_0694) | -
RXN-19950: oxidoreductase that catalyzes reoxidation of DsbA protein disulfide isomerase I | a [disulfide-bond carrier protein] with reduced L-cysteine residues + an electron-transfer quinone => a [disulfide-bond carrier protein] carrying a disulfide bond + an electron-transfer quinol | cytosol | - | ECIAI1_1202 | -
RXN0-271: NADPH quinone reductase | an electron-transfer quinone + NADPH + H+ => an electron-transfer quinol + NADP+ | cytosol | - | ECIAI1_3176 | -
RXN0-7229 | an electron-transfer quinone + glycolate => an electron-transfer quinol + glyoxylate | cytosol | - | (ECIAI1_3119) or (ECIAI1_3121) or (ECIAI1_3120) | -
GLYOXYLATE-REDUCTASE-NADP+-RXN: 2-ketoacid reductase | glyoxylate + NADPH + H+ => glycolate + NADP+ | cytosol | - | (ECIAI1_1067) or (ECIAI1_3718) | -
RXN0-7230: choline dehydrogenase, a flavoprotein | choline + an electron-transfer quinone => an electron-transfer quinol + betaine aldehyde | cytosol | - | ECIAI1_0308 | -
RXN-7561: ornithine N-succinyltransferase | L-ornithine + succinyl-CoA => N2-succinyl-L-ornithine + coenzyme A + H+ | cytosol | - | ECIAI1_1808 | -
3.1.1.69-RXN: 6-(N-acetyl-alpha-D-glucosaminyl)-1-phosphatidyl-1D-myo-inositol acetylhydrolase | a 6-(N-acetyl-α-D-glucosaminyl)-1-phosphatidyl-1D-myo-inositol + H2O => acetate + 6-(α-D-glucosaminyl)-1-phosphatidyl-1D-myo-inositol | cytosol | - | ECIAI1_0363 | -
3.1.13.1-RXN: ribonuclease II | RNase II degradation substrate mRNA + H2O => a nucleoside 5'-monophosphate | cytosol | - | ECIAI1_1311 | -
RXN-14473 | a nucleoside 5'-monophosphate + H2O => a nucleoside + phosphate | cytosol | - | (ECIAI1_2845) or (ECIAI1_4287) or (ECIAI1_1021) | -
3.1.13.3-RXN: oligoribonuclease | a double-stranded oligonucleotide + H2O => a nucleoside 5'-monophosphate | cytosol | - | ECIAI1_4397 | -
3.1.13.5-RXN: ribonuclease D | a tRNA precursor + H2O => a tRNA + a nucleoside 5'-monophosphate | cytosol | - | ECIAI1_1873 | -
3.1.22.4-RXN: endonuclease RUS; DLP12 prophage | DNA combined with exogenous DNA to form a recombinational junction + H2O => resolution of recombinational junction formation of two intact strands | cytosol | - | (ECIAI1_0773) or (ECIAI1_1950) or (ECIAI1_3082) or (ECIAI1_1947) or (ECIAI1_1948) | -
3.1.26.11-RXN: binuclear zinc phosphodiesterase | a tRNA precursor + H2O => mature tRNA + a single-stranded oligoribonucleotide | cytosol | - | ECIAI1_2346 | -
3.1.26.12-RXN: RNase E | RNase E degradation substrate mRNA + H2O => an mRNA fragment | cytosol | - | ECIAI1_1120 | -
3.1.26.3-RXN: ribonuclease D | RNase III mRNA processing substrate + 2 H2O => RNase III processing product mRNA + 2 an mRNA fragment | cytosol | - | (ECIAI1_2678) or (ECIAI1_1873) | -
3.1.26.4-RXN: ribonuclease HII, degrades RNA of DNA-RNA hybrids | a RNA-DNA hybrid + H2O => DNA + a nucleoside 5'-monophosphate | cytosol | - | (ECIAI1_0183) or (ECIAI1_0222) or (ECIAI1_0179) | -
3.1.4.17-RXN: cyclic 3',5'-adenosine monophosphate phosphodiesterase | a nucleoside cyclic 3',5'-monophosphate + H2O => a nucleoside 5'-monophosphate + H+ | cytosol | - | (ECIAI1_3219) or (ECIAI1_3180) or (ECIAI1_3204) | -
3.2.1.135-RXN: Neopullulanase | pullulan + H2O => panose | cytosol | - | ECIAI1_1931 | -
3.2.1.23-RXN: cryptic beta-D-galactosidase, alpha subunit | a β-D-galactoside + H2O => a non galactosylated galactose acceptor + Galactose | cytosol | - | (ECIAI1_0345) or (ECIAI1_3224) or (ECIAI1_3223) | -
RXN-14409 | aldehydo-D-galactose <=> Galactose | cytosol | - | - | -
3.2.1.47-RXN: alpha-galactosidase, NAD(P)-binding | a globotriosylceramide + H2O => a lactosylceramide + Galactose | cytosol | - | (ECIAI1_1501) or (ECIAI1_4349) | -
3.2.1.52-RXN: beta N-acetyl-glucosaminidase | an N-acetyl-β-D-hexosaminide + H2O => an N-acetyl-β-D-hexosamine + an alcohol | cytosol | - | ECIAI1_1144 | -
3.2.1.96-RXN: N,N'-diacetylchitobiosyl beta-N-acetylglucosaminidase | a glycopeptide-D-mannosyl-N4-(N-acetyl-D-glucosaminyl)2-asparagine + H2O => N-acetyl-D-glucosamine-asparagine + a glycopeptide-D-mannosyl-N4-N-acetyl-D-glucosamine | cytosol | - | ECIAI1_3736 | -
3.2.2.21-RXN: 3-methyl-adenine DNA glycosylase II | an alkylated DNA + H2O => a DNA containing an apurinic/apyrimidinic site + an alkylated nucleobase | cytosol | - | (ECIAI1_3714) or (ECIAI1_2144) | -
3.1.21.7-RXN: endonuclease V | H2O + a DNA containing an apurinic/apyrimidinic site => a 2'-deoxyribonucleoside 5'-monophosphate + H+ | cytosol | - | ECIAI1_4213 | -
4.2.99.18-RXN: DNA glycosylase and apyrimidinic (AP) lyase (endonuclease III) | a DNA containing an apurinic/apyrimidinic site => a 3'-terminal unsaturated sugar + a 5'-phospho-[DNA] + H+ | cytosol | - | (ECIAI1_0688) or (ECIAI1_1685) or (ECIAI1_0623) | -
DNA-LIGASE-ATP-RXN: DNA joinase | a [DNA]-3'-hydroxyl + a 5'-phospho-[DNA] + ATP => a deoxyribonucleic acid + AMP + diphosphate | cytosol | - | ECIAI1_2190 | -
DNA-LIGASE-NAD+-RXN: DNA ligase, NAD(+)-dependent | a [DNA]-3'-hydroxyl + a 5'-phospho-[DNA] + NAD+ => a deoxyribonucleic acid + AMP + β-nicotinamide D-ribonucleotide + H+ | cytosol | - | (ECIAI1_2469) or (ECIAI1_3818) | -
RXN-17918: DNA ligase, NAD(+)-dependent | a [DNA ligase]-N6-(5'-adenylyl)-L-lysine + a 5'-phospho-[DNA] + 2 H+ => an adenosine-5'-diphospho-5'-[DNA] + a [DNA ligase]-L-lysine | cytosol | - | (ECIAI1_2190) or (ECIAI1_2469) or (ECIAI1_3818) | -
RXN-17919: DNA ligase, NAD(+)-dependent | an adenosine-5'-diphospho-5'-[DNA] + a [DNA]-3'-hydroxyl => a deoxyribonucleic acid + AMP + H+ | cytosol | - | (ECIAI1_2190) or (ECIAI1_2469) or (ECIAI1_3818) | -
RXN-17917 | ATP + a [DNA ligase]-L-lysine => a [DNA ligase]-N6-(5'-adenylyl)-L-lysine + diphosphate + H+ | cytosol | - | ECIAI1_2190 | -
RXN-17920: DNA ligase, NAD(+)-dependent | NAD+ + a [DNA ligase]-L-lysine => a [DNA ligase]-N6-(5'-adenylyl)-L-lysine + β-nicotinamide D-ribonucleotide + 2 H+ | cytosol | - | (ECIAI1_2469) or (ECIAI1_3818) | -
3.2.2.23-RXN: formamidopyrimidine/5-formyluracil/ 5-hydroxymethyluracil DNA glycosylase | a ring-opened 7-methylguanine in DNA + H2O => 2,6-diamino-4-hydroxy-5-(N-methyl)formamidopyrimidine + a 5'-phospho-[DNA] + a [DNA]-nucleotide-3'-phosphate + 4-oxo-2-pentenal + 2 H+ | cytosol | - | ECIAI1_3805 | -
3.2.2.24-RXN: ADP-D-ribosyl-[dinitrogen reductase] ADP-ribosylhydrolase | a [dinitrogen reductase]-Nω-α-( ADP-D-ribosyl)-L-arginine + H2O => ADP-D-ribose + a [dinitrogen reductase]-L-arginine | cytosol | - | ECIAI1_2173 | -
RXN0-1441: ADP-ribose pyrophosphatase | ADP-D-ribose + H2O => D-ribofuranose 5-phosphate + AMP + 2 H+ | cytosol | - | (ECIAI1_3182) or (ECIAI1_2515) or (ECIAI1_3536) | -
3.3.2.9-RXN: cis-stilbene-oxide hydrolase | cis-stilbene oxide + H2O => (1R,2R)-1,2-diphenylethane-1,2-diol | cytosol | - | ECIAI1_4085 | -
3.4.11.1-RXN: aminopeptidase A, a cyteinylglycinase | H2O + a peptide with an N-terminal Xaa-L-proline => H+ + a proteinogenic amino acid + a peptide with an N-terminal L-proline | cytosol | - | (ECIAI1_4491) or (ECIAI1_3027) | -
ORNITHINE--OXO-ACID-AMINOTRANSFERASE-RXN: L-ornithine 5-aminotransferase | L-ornithine + a 2-oxo carboxylate <=> a proteinogenic amino acid + L-glutamate-5-semialdehyde | cytosol | - | ECIAI1_3220 | -
3.4.11.18-RXN: methionine aminopeptidase | a peptide with an N-terminal L-methionine + H2O => L-methionine + a peptide | cytosol | - | ECIAI1_0165 | -
3.4.11.2-RXN: aminopeptidase N | a peptide with an N-terminal L-alanine + H2O => L-alanine + a peptide | cytosol | - | (ECIAI1_1165) or (ECIAI1_0973) | -
RXN-20406: gamma-glutamate-cysteine ligase | L-glutamate + L-alanine + ATP => γ-L-glutamyl-D-alanine + ADP + phosphate + H+ | cytosol | - | (ECIAI1_0562) or (ECIAI1_2783) | -
RXN-20407: glutathione synthetase | glycine + γ-L-glutamyl-D-alanine + ATP => norophthalmate + ADP + phosphate + H+ | cytosol | - | ECIAI1_3080 | -